Glycerophospholipid metabolism in an organism or community that the file does not name (part 2 of 2)
Subsystem of panAcinetobacter_johnsonii (opencobra/cobratoolbox), a genome-scale metabolic model of an organism or community that the file does not name. It holds 185 reactions and 27 genes.

98. isotetradecanoyl-glycerol-3-phosphate O-acyltransferase (G3PATI14)
   Glycerol 3-phosphate + H+ + fa1coa,Iso-C14:0 CoA Isotetradecanoyl-CoA => 1-isotetradecanoyl-sn-glycerol 3-phosphate (12-methyl-tridecanoyl, iso-C14) + CoA  (cytosol)
   Genes: g.2448.peg.1327

99. isotetradecanoyl-1-acylglycerol-3-phosphate O-acyltransferase (ACOAAGPATI14)
   1-isotetradecanoyl-sn-glycerol 3-phosphate (12-methyl-tridecanoyl, iso-C14) + fa1coa,Iso-C14:0 CoA Isotetradecanoyl-CoA => CoA + H+ + 1,2-diisotetradecanoyl-sn-glycerol 3-phosphate (12-methyl-tridecanoyl, iso-C14)  (cytosol)
   Genes: g.2448.peg.2445 or g.2448.peg.3266

100. isotetradecanoyl-phosphatidate cytidylyltransferase (DASYNI14)
   CTP + H+ + 1,2-diisotetradecanoyl-sn-glycerol 3-phosphate (12-methyl-tridecanoyl, iso-C14) => CDP-1,2-diisotetradecanoylglycerol (12-methyl-tridecanoyl, iso-C14) + Diphosphate  (cytosol)
   Genes: g.2448.peg.1526 or g.2448.peg.2403

101. isotetradecanoyl-CDPdiacylglycerolsn-glycerol-3-phosphate 3-phosphatidyltransferase (PGSAI14)
   CDP-1,2-diisotetradecanoylglycerol (12-methyl-tridecanoyl, iso-C14) + Glycerol 3-phosphate => CMP + H+ + Phosphatidylglycerophosphate (12-methyltridecanoyl, iso-C14)  (cytosol)
   Genes: g.2448.peg.2773 or g.2448.peg.357

102. isotetradecanoyl-Phosphatidylglycerophosphate phosphohydrolase (PGPPI14)
   H2O + Phosphatidylglycerophosphate (12-methyltridecanoyl, iso-C14) => Phosphatidylglycerol (12-methyltridecanoyl, iso-C14) + phosphate  (cytosol)
   Genes: g.2448.peg.1616

103. isotetradecanoyl-CDPdiacylglycerol-serine O-phosphatidyltransferase (PSSAI14)
   CDP-1,2-diisotetradecanoylglycerol (12-methyl-tridecanoyl, iso-C14) + L-serine => CMP + H+ + Phosphatidylserine (12-methyl-tridecanoyl, iso-C14)  (cytosol)
   Genes: g.2448.peg.1369

104. isotetradecanoyl-phosphatidylserine decarboxylase (PSDI14)
   H+ + Phosphatidylserine (12-methyl-tridecanoyl, iso-C14) => CO2 + Phosphatidylethanolamine (12-methyl-tridecanoyl, iso-C14)  (cytosol)
   Genes: g.2448.peg.1896

105. isopentadecanoyl-glycerol-3-phosphate O-acyltransferase (G3PATI15)
   Glycerol 3-phosphate + H+ + fa3coa,Iso-C15:0 CoA Isopentadecanoyl-CoA => 1-isopentadecanoyl-sn-glycerol 3-phosphate (13-methyl-tetradecanoyl, iso-C15) + CoA  (cytosol)
   Genes: g.2448.peg.1327

106. isopentadecanoyl-1-acylglycerol-3-phosphate O-acyltransferase (ACOAAGPATI15)
   1-isopentadecanoyl-sn-glycerol 3-phosphate (13-methyl-tetradecanoyl, iso-C15) + fa3coa,Iso-C15:0 CoA Isopentadecanoyl-CoA => CoA + H+ + 1,2-diisopentadecanoyl-sn-glycerol 3-phosphate (13-methyl-tetradecanoyl, iso-C15)  (cytosol)
   Genes: g.2448.peg.3266 or g.2448.peg.2445

107. isopentadecanoyl-phosphatidate cytidylyltransferase (DASYNI15)
   CTP + H+ + 1,2-diisopentadecanoyl-sn-glycerol 3-phosphate (13-methyl-tetradecanoyl, iso-C15) => CDP-1,2-diisopentadecanoylglycerol (13-methyl-tetradecanoyl, iso-C15) + Diphosphate  (cytosol)
   Genes: g.2448.peg.2403 or g.2448.peg.1526

108. isopentadecanoyl-CDPdiacylglycerolsn-glycerol-3-phosphate 3-phosphatidyltransferase (PGSAI15)
   CDP-1,2-diisopentadecanoylglycerol (13-methyl-tetradecanoyl, iso-C15) + Glycerol 3-phosphate => CMP + H+ + Phosphatidylglycerophosphate (13-methyltetradecanoyl, iso-C15)  (cytosol)
   Genes: g.2448.peg.357 or g.2448.peg.2773

109. isopentadecanoyl-Phosphatidylglycerophosphate phosphohydrolase (PGPPI15)
   H2O + Phosphatidylglycerophosphate (13-methyltetradecanoyl, iso-C15) => Phosphatidylglycerol (13-methyltetradecanoyl, iso-C15) + phosphate  (cytosol)
   Genes: g.2448.peg.1616

110. isopentadecanoyl-CDPdiacylglycerol-serine O-phosphatidyltransferase (PSSAI15)
   CDP-1,2-diisopentadecanoylglycerol (13-methyl-tetradecanoyl, iso-C15) + L-serine => CMP + H+ + Phosphatidylserine (13-methyl-tetradecanoyl, iso-C15)  (cytosol)
   Genes: g.2448.peg.1369

111. isopentadecanoyl-phosphatidylserine decarboxylase (PSDI15)
   H+ + Phosphatidylserine (13-methyl-tetradecanoyl, iso-C15) => CO2 + Phosphatidylethanolamine (13-methyl-tetradecanoyl, iso-C15)  (cytosol)
   Genes: g.2448.peg.1896

112. isohexadecanoyl-glycerol-3-phosphate O-acyltransferase (G3PATI16)
   Glycerol 3-phosphate + H+ + fa6coa,Iso-C16:0 CoA Isohexadecanoyl-CoA => 1-isohexadecanoyl-sn-glycerol 3-phosphate (14-methyl-pentadecanoyl, iso-C16) + CoA  (cytosol)
   Genes: g.2448.peg.1327

113. isohexadecanoyl-1-acylglycerol-3-phosphate O-acyltransferase (ACOAAGPATI16)
   1-isohexadecanoyl-sn-glycerol 3-phosphate (14-methyl-pentadecanoyl, iso-C16) + fa6coa,Iso-C16:0 CoA Isohexadecanoyl-CoA => CoA + H+ + 1,2-diisohexadecanoyl-sn-glycerol 3-phosphate (14-methyl-pentadecanoyl, iso-C16)  (cytosol)
   Genes: g.2448.peg.3266 or g.2448.peg.2445

114. isohexadecanoyl-phosphatidate cytidylyltransferase (DASYNI16)
   CTP + H+ + 1,2-diisohexadecanoyl-sn-glycerol 3-phosphate (14-methyl-pentadecanoyl, iso-C16) => CDP-1,2-diisohexadecanoylglycerol (14-methyl-pentadecanoyl, iso-C16) + Diphosphate  (cytosol)
   Genes: g.2448.peg.2403 or g.2448.peg.1526

115. isohexadecanoyl-CDPdiacylglycerolsn-glycerol-3-phosphate 3-phosphatidyltransferase (PGSAI16)
   CDP-1,2-diisohexadecanoylglycerol (14-methyl-pentadecanoyl, iso-C16) + Glycerol 3-phosphate => CMP + H+ + Phosphatidylglycerophosphate (14-methylpentadecanoyl, iso-C16)  (cytosol)
   Genes: g.2448.peg.357 or g.2448.peg.2773

116. isohexadecanoyl-Phosphatidylglycerophosphate phosphohydrolase (PGPPI16)
   H2O + Phosphatidylglycerophosphate (14-methylpentadecanoyl, iso-C16) => Phosphatidylglycerol (14-methylpentadecanoyl, iso-C16) + phosphate  (cytosol)
   Genes: g.2448.peg.1616

117. isohexadecanoyl-CDPdiacylglycerol-serine O-phosphatidyltransferase (PSSAI16)
   CDP-1,2-diisohexadecanoylglycerol (14-methyl-pentadecanoyl, iso-C16) + L-serine => CMP + H+ + Phosphatidylserine (14-methyl-pentadecanoyl, iso-C16)  (cytosol)
   Genes: g.2448.peg.1369

118. isohexadecanoyl-phosphatidylserine decarboxylase (PSDI16)
   H+ + Phosphatidylserine (14-methyl-pentadecanoyl, iso-C16) => CO2 + Phosphatidylethanolamine (14-methyl-pentadecanoyl, iso-C16)  (cytosol)
   Genes: g.2448.peg.1896

119. isoheptadecanoyl-glycerol-3-phosphate O-acyltransferase (G3PATI17)
   Glycerol 3-phosphate + fa11coa, Iso-C17:0 CoA Isoheptadecanoyl-CoA => 1-isoheptadecanoyl-sn-glycerol 3-phosphate (15-methyl-hexadecanoyl, iso-C17) + CoA  (cytosol)
   Genes: g.2448.peg.1327

120. isoheptadecanoyl-1-acylglycerol-3-phosphate O-acyltransferase (ACOAAGPATI17)
   1-isoheptadecanoyl-sn-glycerol 3-phosphate (15-methyl-hexadecanoyl, iso-C17) + fa11coa, Iso-C17:0 CoA Isoheptadecanoyl-CoA => CoA + 1,2-diisoheptadecanoyl-sn-glycerol 3-phosphate (15-methyl-hexadecanoyl, iso-C17)  (cytosol)
   Genes: g.2448.peg.3266 or g.2448.peg.2445

121. isoheptadecanoyl-phosphatidate cytidylyltransferase (DASYNI17)
   CTP + H+ + 1,2-diisoheptadecanoyl-sn-glycerol 3-phosphate (15-methyl-hexadecanoyl, iso-C17) => CDP-1,2-diisoheptadecanoylglycerol (15-methyl-hexadecanoyl, iso-C17) + Diphosphate  (cytosol)
   Genes: g.2448.peg.1526 or g.2448.peg.2403

122. isoheptadecanoyl-CDPdiacylglycerolsn-glycerol-3-phosphate 3-phosphatidyltransferase (PGSAI17)
   CDP-1,2-diisoheptadecanoylglycerol (15-methyl-hexadecanoyl, iso-C17) + Glycerol 3-phosphate => CMP + H+ + Phosphatidylglycerophosphate (15-methyl-hexadecanoyl, iso-C17)  (cytosol)
   Genes: g.2448.peg.2773 or g.2448.peg.357

123. isoheptadecanoyl-Phosphatidylglycerophosphate phosphohydrolase (PGPPI17)
   H2O + Phosphatidylglycerophosphate (15-methyl-hexadecanoyl, iso-C17) => Phosphatidylglycerol (15-methyl-hexadecanoyl, iso-C17) + phosphate  (cytosol)
   Genes: g.2448.peg.1616

124. isoheptadecanoyl-CDPdiacylglycerol-serine O-phosphatidyltransferase (PSSAI17)
   CDP-1,2-diisoheptadecanoylglycerol (15-methyl-hexadecanoyl, iso-C17) + L-serine => CMP + H+ + Phosphatidylserine (15-methyl-hexadecanoyl, iso-C17)  (cytosol)
   Genes: g.2448.peg.1369

125. isoheptadecanoyl-phosphatidylserine decarboxylase (PSDI17)
   H+ + Phosphatidylserine (15-methyl-hexadecanoyl, iso-C17) => CO2 + Phosphatidylethanolamine (15-methyl-hexadecanoyl, iso-C17)  (cytosol)
   Genes: g.2448.peg.1896

126. isoheptadecanoyl-phosphatidic acid phosphatase (PAI17P)
   H2O + 1,2-diisoheptadecanoyl-sn-glycerol 3-phosphate (15-methyl-hexadecanoyl, iso-C17) => 1,2-Diisoheptadecanoyl-sn-glycerol + phosphate  (cytosol)

127. isoheptadecanoyl-Diacylglycerol kinase (IHDGK)
   1,2-Diisoheptadecanoyl-sn-glycerol + ATP => ADP + H+ + 1,2-diisoheptadecanoyl-sn-glycerol 3-phosphate (15-methyl-hexadecanoyl, iso-C17)  (cytosol)
   Genes: g.2448.peg.631

128. Glycerol-3-Phosphate Dehydrogenase (NAD) (G3PD1), EC 1.1.1.8, 1.1.1.94
   Glycerol 3-phosphate + NAD+ <=> Dihydroxyacetone phosphate + H+ + NADH  (cytosol)
   Genes: g.2448.peg.422 or g.2448.peg.422

129. Alkaline Phosphatase (ALKP), EC 3.1.3, 3.1.3.1, 3.1.3.2
   Dihydroxyacetone phosphate + H2O => glycerone + phosphate  (cytosol)
   Genes: g.2448.peg.314 or g.2448.peg.2322 or g.2448.peg.2568

130. glycerol-3-phosphate dehydrogenase (NADP) (G3PD2), EC 1.1.1.94
   Glycerol 3-phosphate + NADP+ => Dihydroxyacetone phosphate + H+ + NADPH  (cytosol)
   Genes: g.2448.peg.422 or g.2448.peg.422

131. glycerol-3-phosphate dehydrogenase (ubiquinone-8) (G3PD5)
   Glycerol 3-phosphate + Ubiquinone-8 => Dihydroxyacetone phosphate + Ubiquinol-8  (cytosol)
   Genes: g.2448.peg.2172

132. glycerol-3-phosphate dehydrogenase (menaquinone-8) (G3PD6)
   Glycerol 3-phosphate + Menaquinone 8 => Dihydroxyacetone phosphate + Menaquinol 8  (cytosol)
   Genes: g.2448.peg.2172

133. glycerol-3-phosphate dehydrogenase (demethylmenaquinone-8) (G3PD7), EC 1.1.99.5
   2-Demethylmenaquinone 8 + Glycerol 3-phosphate => 2-Demethylmenaquinol 8 + Dihydroxyacetone phosphate  (cytosol)
   Genes: g.2448.peg.2172

134. glycerol 3 phosphate dehydrogenase FAD irreversible (G3PD8i)
   FAD + Glycerol 3-phosphate => Dihydroxyacetone phosphate + FADH2  (cytosol)
   Genes: g.2448.peg.2172

135. Phosphatidylserine syntase (n-C14:0) (PSSA140)
   CDP-1,2-ditetradecanoylglycerol + L-serine => CMP + H+ + phosphatidylserine (ditetradecanoyl, n-C14:0)  (cytosol)
   Genes: g.2448.peg.1369

136. Phosphatidylserine decarboxylase (n-C14:0) (PSD140)
   H+ + phosphatidylserine (ditetradecanoyl, n-C14:0) => CO2 + phosphatidylethanolamine (ditetradecanoyl, n-C14:0)  (cytosol)
   Genes: g.2448.peg.1896

137. apolipoprotein N acyl transferase (APAT)
   Acetyl-CoA + H2O + 2,3,4,5-Tetrahydrodipicolinate <=> N Acetyl L 2 amino 6 oxopimelate + CoA  (cytosol)
   Genes: g.2448.peg.1831

138. diacylglycerol kinase (n-C12:0) (DAGK120)
   1,2-Diacyl-sn-glycerol (didodecanoyl, n-C12:0) + ATP => ADP + H+ + 1,2-didodecanoyl-sn-glycerol 3-phosphate  (cytosol)
   Genes: g.2448.peg.631

139. diacylglycerol kinase (n-C14:0) (DAGK140)
   1,2-Diacyl-sn-glycerol (ditetradecanoyl, n-C14:0) + ATP => ADP + H+ + 1,2-ditetradecanoyl-sn-glycerol 3-phosphate  (cytosol)
   Genes: g.2448.peg.631

140. diacylglycerol kinase (n-C14:1) (DAGK141)
   1,2-Diacyl-sn-glycerol (ditetradec-7-enoyl, n-C14:1) + ATP => ADP + H+ + 1,2-ditetradec-7-enoyl-sn-glycerol 3-phosphate  (cytosol)
   Genes: g.2448.peg.631

141. diacylglycerol kinase (n-C16:0) (DAGK160), EC 2.7.1.107
   1,2-Diacyl-sn-glycerol (dihexadecanoyl, n-C16:0) + ATP => ADP + H+ + 1,2-dihexadecanoyl-sn-glycerol 3-phosphate  (cytosol)
   Genes: g.2448.peg.631

142. diacylglycerol kinase (n-C16:1) (DAGK161)
   1,2-Diacyl-sn-glycerol (dihexadec-9-enoyl, n-C16:1) + ATP => ADP + H+ + 1,2-dihexadec-9-enoyl-sn-glycerol 3-phosphate  (cytosol)
   Genes: g.2448.peg.631

143. diacylglycerol kinase (n-C18:1) (DAGK181)
   1,2-Diacyl-sn-glycerol (dioctadec-11-enoyl, n-C18:1) + ATP => ADP + H+ + 1,2-dioctadec-11-enoyl-sn-glycerol 3-phosphate  (cytosol)
   Genes: g.2448.peg.631

144. Glycerophosphodiester Phosphodiesterase (Glycerophosphocholine) (GPDDA1), EC 3.1.4.2, 3.1.4.46
   sn-Glycero-3-phosphocholine + H2O => Choline + Glycerol 3-phosphate + H+  (cytosol)
   Genes: g.2448.peg.502 or g.2448.peg.2346

145. anteisopentadecanoyl-Diacylglycerol kinase (IAPDGK)
   1,2-Dianteisopentadecanoyl-sn-glycerol + ATP => ADP + H+ + 1,2-dianteisopentadecanoyl-sn-glycerol 3-phosphate (12-methyl-tetradecanoyl, anteiso-C15)  (cytosol)
   Genes: g.2448.peg.631

146. isohexadecanoyl-Diacylglycerol kinase (IHXDGK)
   1,2-Diisohexadecanoyl-sn-glycerol + ATP => ADP + H+ + 1,2-diisohexadecanoyl-sn-glycerol 3-phosphate (14-methyl-pentadecanoyl, iso-C16)  (cytosol)
   Genes: g.2448.peg.631

147. isopentadecanoyl-Diacylglycerol kinase (IPDGK)
   1,2-Diisopentadecanoyl-sn-glycerol + ATP => ADP + H+ + 1,2-diisopentadecanoyl-sn-glycerol 3-phosphate (13-methyl-tetradecanoyl, iso-C15)  (cytosol)
   Genes: g.2448.peg.631

148. isotetradecanoyl-Diacylglycerol kinase (ITDGK)
   1,2-Diisotetradecanoyl-sn-glycerol + ATP => ADP + H+ + 1,2-diisotetradecanoyl-sn-glycerol 3-phosphate (12-methyl-tridecanoyl, iso-C14)  (cytosol)
   Genes: g.2448.peg.631

149. Lysophospholipase L1 (2-acylglycerophosphoethanolamine, n-C12:0) (LPLIPAL1E120)
   1-Acyl-sn-glycero-3-phosphoethanolamine (n-C12:0) + H2O => laurate + sn-Glycero-3-phosphoethanolamine + H+  (cytosol)
   Genes: g.2448.peg.1850 or g.2448.peg.627 or g.2448.peg.1224 or g.2448.peg.247

150. Glycerophosphodiester phosphodiesterase (Glycerophosphoethanolamine) (GPDDA2), EC 3.1.4.2, 3.1.4.46
   sn-Glycero-3-phosphoethanolamine + H2O => Ethanolamine + Glycerol 3-phosphate + H+  (cytosol)
   Genes: g.2448.peg.2346 or g.2448.peg.502

151. Lysophospholipase L1 (2-acylglycerophosphoethanolamine, n-C14:0) (LPLIPAL1E140)
   1-Acyl-sn-glycero-3-phosphoethanolamine (n-C14:0) + H2O => sn-Glycero-3-phosphoethanolamine + H+ + tetradecanoate (n-C14:0)  (cytosol)
   Genes: g.2448.peg.247 or g.2448.peg.627 or g.2448.peg.1224 or g.2448.peg.1850

152. Lysophospholipase L1 (2-acylglycerophosphoethanolamine, n-C14:1) (LPLIPAL1E141)
   1-Acyl-sn-glycero-3-phosphoethanolamine (n-C14:1) + H2O => sn-Glycero-3-phosphoethanolamine + H+ + tetradecenoate (n-C14:1)  (cytosol)
   Genes: g.2448.peg.1850 or g.2448.peg.247 or g.2448.peg.1224 or g.2448.peg.627

153. Lysophospholipase L1 (2-acylglycerophosphoethanolamine, n-C16:0) (LPLIPAL1E160)
   1-Acyl-sn-glycero-3-phosphoethanolamine (n-C16:0) + H2O => sn-Glycero-3-phosphoethanolamine + H+ + Hexadecanoate (n-C16:0)  (cytosol)
   Genes: g.2448.peg.1850 or g.2448.peg.247 or g.2448.peg.627 or g.2448.peg.1224

154. Lysophospholipase L1 (2-acylglycerophosphoethanolamine, n-C16:1) (LPLIPAL1E161)
   1-Acyl-sn-glycero-3-phosphoethanolamine (n-C16:1) + H2O => sn-Glycero-3-phosphoethanolamine + H+ + Hexadecenoate (n-C16:1)  (cytosol)
   Genes: g.2448.peg.1850 or g.2448.peg.1224 or g.2448.peg.627 or g.2448.peg.247

155. Lysophospholipase L1 (2-acylglycerophosphoethanolamine, n-C18:0) (LPLIPAL1E180)
   1-Acyl-sn-glycero-3-phosphoethanolamine (n-C18:0) + H2O => sn-Glycero-3-phosphoethanolamine + H+ + octadecanoate (n-C18:0)  (cytosol)
   Genes: g.2448.peg.1850 or g.2448.peg.247 or g.2448.peg.1224 or g.2448.peg.627

156. Lysophospholipase L1 (2-acylglycerophosphoethanolamine, n-C18:1) (LPLIPAL1E181)
   1-Acyl-sn-glycero-3-phosphoethanolamine (n-C18:1) + H2O => sn-Glycero-3-phosphoethanolamine + H+ + octadecenoate (n-C18:1)  (cytosol)
   Genes: g.2448.peg.627 or g.2448.peg.1224 or g.2448.peg.247 or g.2448.peg.1850

157. Lysophospholipase L1 (2-acylglycerophosphoglycerol, n-C12:0) (LPLIPAL1G120)
   1-Acyl-sn-glycero-3-phosphoglycerol (n-C12:0) + H2O => laurate + Glycerophosphoglycerol + H+  (cytosol)
   Genes: g.2448.peg.1224 or g.2448.peg.627 or g.2448.peg.247 or g.2448.peg.1850

158. Glycerophosphodiester phosphodiesterase (Glycerophosphoglycerol) (GPDDA4), EC 3.1.4.46
   Glycerophosphoglycerol + H2O => Glycerol 3-phosphate + Glycerol + H+  (cytosol)
   Genes: g.2448.peg.502 or g.2448.peg.2346

159. Lysophospholipase L1 (2-acylglycerophosphoglycerol, n-C14:0) (LPLIPAL1G140)
   1-Acyl-sn-glycero-3-phosphoglycerol (n-C14:0) + H2O => Glycerophosphoglycerol + H+ + tetradecanoate (n-C14:0)  (cytosol)
   Genes: g.2448.peg.247 or g.2448.peg.1224 or g.2448.peg.627 or g.2448.peg.1850

160. Lysophospholipase L1 (2-acylglycerophosphoglycerol, n-C14:1) (LPLIPAL1G141)
   1-Acyl-sn-glycero-3-phosphoglycerol (n-C14:1) + H2O => Glycerophosphoglycerol + H+ + tetradecenoate (n-C14:1)  (cytosol)
   Genes: g.2448.peg.1850 or g.2448.peg.1224 or g.2448.peg.627 or g.2448.peg.247

161. Lysophospholipase L1 (2-acylglycerophosphoglycerol, n-C16:0) (LPLIPAL1G160)
   1-Acyl-sn-glycero-3-phosphoglycerol (n-C16:0) + H2O => Glycerophosphoglycerol + H+ + Hexadecanoate (n-C16:0)  (cytosol)
   Genes: g.2448.peg.1224 or g.2448.peg.627 or g.2448.peg.247 or g.2448.peg.1850

162. Lysophospholipase L1 (2-acylglycerophosphoglycerol, n-C16:1) (LPLIPAL1G161)
   1-Acyl-sn-glycero-3-phosphoglycerol (n-C16:1) + H2O => Glycerophosphoglycerol + H+ + Hexadecenoate (n-C16:1)  (cytosol)
   Genes: g.2448.peg.1850 or g.2448.peg.247 or g.2448.peg.627 or g.2448.peg.1224

163. Lysophospholipase L1 (2-acylglycerophosphoglycerol, n-C18:0) (LPLIPAL1G180)
   1-Acyl-sn-glycero-3-phosphoglycerol (n-C18:0) + H2O => Glycerophosphoglycerol + H+ + octadecanoate (n-C18:0)  (cytosol)
   Genes: g.2448.peg.247 or g.2448.peg.1224 or g.2448.peg.627 or g.2448.peg.1850

164. Lysophospholipase L1 (2-acylglycerophosphoglycerol, n-C18:1) (LPLIPAL1G181)
   1-Acyl-sn-glycero-3-phosphoglycerol (n-C18:1) + H2O => Glycerophosphoglycerol + H+ + octadecenoate (n-C18:1)  (cytosol)
   Genes: g.2448.peg.1850 or g.2448.peg.247 or g.2448.peg.1224 or g.2448.peg.627

165. Lysophospholipase L2 (2-acylglycerophosphotidate, n-C12:0) (LPLIPAL2A120), EC 3.1.1.5
   2-dodecanoyl-sn-glycerol 3-phosphate + H2O => laurate + Glycerol 3-phosphate + 2 H+  (cytosol)
   Genes: g.2448.peg.247 or g.2448.peg.1224 or g.2448.peg.627 or g.2448.peg.1850

166. Lysophospholipase L2 (2-acylglycerophosphotidate, n-C14:0) (LPLIPAL2A140), EC 3.1.1.5
   2-tetradecanoyl-sn-glycerol 3-phosphate + H2O => Glycerol 3-phosphate + 2 H+ + tetradecanoate (n-C14:0)  (cytosol)
   Genes: g.2448.peg.627 or g.2448.peg.1224 or g.2448.peg.247 or g.2448.peg.1850

167. Lysophospholipase L2 (2-acylglycerophosphotidate, n-C14:1) (LPLIPAL2A141), EC 3.1.1.5
   2-tetradec-7-enoyl-sn-glycerol 3-phosphate + H2O => Glycerol 3-phosphate + 2 H+ + tetradecenoate (n-C14:1)  (cytosol)
   Genes: g.2448.peg.1850 or g.2448.peg.1224 or g.2448.peg.627 or g.2448.peg.247

168. Lysophospholipase L2 (2-acylglycerophosphotidate, n-C16:0) (LPLIPAL2A160), EC 3.1.1.5
   2-hexadecanoyl-sn-glycerol 3-phosphate + H2O => Glycerol 3-phosphate + 2 H+ + Hexadecanoate (n-C16:0)  (cytosol)
   Genes: g.2448.peg.247 or g.2448.peg.1224 or g.2448.peg.627 or g.2448.peg.1850

169. Lysophospholipase L2 (2-acylglycerophosphotidate, n-C16:1) (LPLIPAL2A161)
   2-hexadec-9-enoyl-sn-glycerol 3-phosphate + H2O => Glycerol 3-phosphate + 2 H+ + Hexadecenoate (n-C16:1)  (cytosol)
   Genes: g.2448.peg.1850 or g.2448.peg.1224 or g.2448.peg.627 or g.2448.peg.247

170. Lysophospholipase L2 (2-acylglycerophosphotidate, n-C18:0) (LPLIPAL2A180), EC 3.1.1.5
   2-octadecanoyl-sn-glycerol 3-phosphate + H2O => Glycerol 3-phosphate + 2 H+ + octadecanoate (n-C18:0)  (cytosol)
   Genes: g.2448.peg.247 or g.2448.peg.1224 or g.2448.peg.627 or g.2448.peg.1850

171. Lysophospholipase L2 (2-acylglycerophosphotidate, n-C18:1) (LPLIPAL2A181)
   2-octadec-11-enoyl-sn-glycerol 3-phosphate + H2O => Glycerol 3-phosphate + 2 H+ + octadecenoate (n-C18:1)  (cytosol)
   Genes: g.2448.peg.1850 or g.2448.peg.247 or g.2448.peg.1224 or g.2448.peg.627

172. Lysophospholipase L2 (2-acylglycerophosphoethanolamine, n-C12:0) (LPLIPAL2E120)
   2-Acyl-sn-glycero-3-phosphoethanolamine (n-C12:0) + H2O => laurate + sn-Glycero-3-phosphoethanolamine + H+  (cytosol)
   Genes: g.2448.peg.1850 or g.2448.peg.627 or g.2448.peg.1224 or g.2448.peg.247

173. Lysophospholipase L2 (2-acylglycerophosphoethanolamine, n-C14:0) (LPLIPAL2E140)
   2-Acyl-sn-glycero-3-phosphoethanolamine (n-C14:0) + H2O => sn-Glycero-3-phosphoethanolamine + H+ + tetradecanoate (n-C14:0)  (cytosol)
   Genes: g.2448.peg.627 or g.2448.peg.1224 or g.2448.peg.247 or g.2448.peg.1850

174. Lysophospholipase L2 (2-acylglycerophosphoethanolamine, n-C14:1) (LPLIPAL2E141)
   2-Acyl-sn-glycero-3-phosphoethanolamine (n-C14:1) + H2O => sn-Glycero-3-phosphoethanolamine + H+ + tetradecenoate (n-C14:1)  (cytosol)
   Genes: g.2448.peg.1850 or g.2448.peg.1224 or g.2448.peg.627 or g.2448.peg.247

175. Lysophospholipase L2 (2-acylglycerophosphoethanolamine, n-C16:0) (LPLIPAL2E160), EC 3.1.1.5
   2-Acyl-sn-glycero-3-phosphoethanolamine (n-C16:0) + H2O => sn-Glycero-3-phosphoethanolamine + H+ + Hexadecanoate (n-C16:0)  (cytosol)
   Genes: g.2448.peg.1850 or g.2448.peg.247 or g.2448.peg.627 or g.2448.peg.1224

176. Lysophospholipase L2 (2-acylglycerophosphoethanolamine, n-C16:1) (LPLIPAL2E161)
   2-Acyl-sn-glycero-3-phosphoethanolamine (n-C16:1) + H2O => sn-Glycero-3-phosphoethanolamine + H+ + Hexadecenoate (n-C16:1)  (cytosol)
   Genes: g.2448.peg.247 or g.2448.peg.627 or g.2448.peg.1224 or g.2448.peg.1850

177. Lysophospholipase L2 (2-acylglycerophosphoethanolamine, n-C18:0) (LPLIPAL2E180), EC 3.1.1.5
   2-Acyl-sn-glycero-3-phosphoethanolamine (n-C18:0) + H2O => sn-Glycero-3-phosphoethanolamine + H+ + octadecanoate (n-C18:0)  (cytosol)
   Genes: g.2448.peg.1850 or g.2448.peg.247 or g.2448.peg.1224 or g.2448.peg.627

178. Lysophospholipase L2 (2-acylglycerophosphoethanolamine, n-C18:1) (LPLIPAL2E181)
   2-Acyl-sn-glycero-3-phosphoethanolamine (n-C18:1) + H2O => sn-Glycero-3-phosphoethanolamine + H+ + octadecenoate (n-C18:1)  (cytosol)
   Genes: g.2448.peg.1850 or g.2448.peg.247 or g.2448.peg.1224 or g.2448.peg.627

179. Lysophospholipase L2 (2-acylglycerophosphoglycerol, n-C12:0) (LPLIPAL2G120)
   2-Acyl-sn-glycero-3-phosphoglycerol (n-C12:0) + H2O => laurate + Glycerophosphoglycerol + H+  (cytosol)
   Genes: g.2448.peg.1850 or g.2448.peg.247 or g.2448.peg.1224 or g.2448.peg.627

180. Lysophospholipase L2 (2-acylglycerophosphoglycerol, n-C14:0) (LPLIPAL2G140)
   2-Acyl-sn-glycero-3-phosphoglycerol (n-C14:0) + H2O => Glycerophosphoglycerol + H+ + tetradecanoate (n-C14:0)  (cytosol)
   Genes: g.2448.peg.1224 or g.2448.peg.627 or g.2448.peg.247 or g.2448.peg.1850

181. Lysophospholipase L2 (2-acylglycerophosphoglycerol, n-C14:1) (LPLIPAL2G141)
   2-Acyl-sn-glycero-3-phosphoglycerol (n-C14:1) + H2O => Glycerophosphoglycerol + H+ + tetradecenoate (n-C14:1)  (cytosol)
   Genes: g.2448.peg.247 or g.2448.peg.627 or g.2448.peg.1224 or g.2448.peg.1850

182. Lysophospholipase L2 (2-acylglycerophosphoglycerol, n-C16:0) (LPLIPAL2G160)
   2-Acyl-sn-glycero-3-phosphoglycerol (n-C16:0) + H2O => Glycerophosphoglycerol + H+ + Hexadecanoate (n-C16:0)  (cytosol)
   Genes: g.2448.peg.247 or g.2448.peg.1224 or g.2448.peg.627 or g.2448.peg.1850

183. Lysophospholipase L2 (2-acylglycerophosphoglycerol, n-C16:1) (LPLIPAL2G161)
   2-Acyl-sn-glycero-3-phosphoglycerol (n-C16:1) + H2O => Glycerophosphoglycerol + H+ + Hexadecenoate (n-C16:1)  (cytosol)
   Genes: g.2448.peg.627 or g.2448.peg.1224 or g.2448.peg.247 or g.2448.peg.1850

184. Lysophospholipase L2 (2-acylglycerophosphoglycerol, n-C18:0) (LPLIPAL2G180)
   2-Acyl-sn-glycero-3-phosphoglycerol (n-C18:0) + H2O => Glycerophosphoglycerol + H+ + octadecanoate (n-C18:0)  (cytosol)
   Genes: g.2448.peg.1850 or g.2448.peg.247 or g.2448.peg.1224 or g.2448.peg.627

185. Lysophospholipase L2 (2-acylglycerophosphoglycerol, n-C18:1) (LPLIPAL2G181)
   2-Acyl-sn-glycero-3-phosphoglycerol (n-C18:1) + H2O => Glycerophosphoglycerol + H+ + octadecenoate (n-C18:1)  (cytosol)
   Genes: g.2448.peg.627 or g.2448.peg.1224 or g.2448.peg.247 or g.2448.peg.1850